One subsystem of AGORA2 Escherichia coli DEC5D, a genome-scale metabolic model of Escherichia coli DEC5D, version 2.01: 23 reactions and 22 genes.

1. Carbamoyl-Phosphate Synthase (Glutamine-Hydrolysing), EC 6.3.5.5
   2 ATP + L-glutamine + H2O + Bicarbonate => 2 ADP + Carbamoyl phosphate + L-glutamate + 2 H+ + phosphate  (cytosol)
   Genes: 868158.3.300_4.peg or 868158.3.301_1.peg

2. aspartate carbamoyltransferase, EC 2.1.3.2
   L-aspartate + Carbamoyl phosphate => N-Carbamoyl-L-aspartate + H+ + phosphate  (cytosol)
   Genes: 868158.3.117_5.peg

3. Dihydroorotase, EC 3.5.2.3
   (S)-dihydroorotate + H2O <=> N-Carbamoyl-L-aspartate + H+  (cytosol)
   Genes: 868158.3.1591_6.peg

4. CTP Synthase (Glutamine), EC 6.3.4.2
   ATP + L-glutamine + H2O + UTP => ADP + CTP + L-glutamate + 2 H+ + phosphate  (cytosol)
   Genes: 868158.3.3455_19.peg

5. dihydoorotic acid dehydrogenase (quinone8), EC 1.3.5.2
   (S)-dihydroorotate + Ubiquinone-8 => Orotate + Ubiquinol-8  (cytosol)
   Genes: 868158.3.1443_7.peg

6. Orotidine-5-phosphate pyrophosphate phosphoribosyltransferase, EC 2.4.2.10
   Orotate + 5-Phospho-alpha-D-ribose 1-diphosphate => Orotidine 5-phosphate + Diphosphate  (cytosol)
   Genes: 868158.3.4449_13.peg

7. Orotidine-5-Phosphate Decarboxylase, EC 4.1.1.23
   H+ + Orotidine 5-phosphate => CO2 + UMP  (cytosol)
   Genes: 868158.3.1855_14.peg

8. dihydroorotic acid (menaquinone-8), EC 1.3.5.2
   (S)-dihydroorotate + Menaquinone 8 => Menaquinol 8 + Orotate  (cytosol)
   Genes: 868158.3.1443_7.peg

9. Uridine Kinase (ATP:Uridine), EC 2.7.1.213, 2.7.1.48
   ATP + Uridine => ADP + H+ + UMP  (cytosol)
   Genes: BB99_RS10880 or WP_001295424.1 or (BB99_RS07420 or WP_000808390.1)

10. cytidine kinase (dCTP:Cytidine), EC 2.7.1.48
   Cytidine + dCTP => CMP + dCDP + H+  (cytosol)
   Genes: BB99_RS10880 or (BB99_RS07420 or WP_000808390.1)

11. cytidine kinase (dUTP:Cytidine), EC 2.7.1.48
   Cytidine + dUTP => CMP + dUDP + H+  (cytosol)
   Genes: BB99_RS10880 or (WP_000808390.1 or BB99_RS07420)

12. cytidine kinase (dATP:Cytidine), EC 2.7.1.48
   Cytidine + dATP => CMP + dADP + H+  (cytosol)
   Genes: BB99_RS10880 or (WP_000808390.1 or BB99_RS07420)

13. cytidine kinase (dGTP:Cytidine), EC 2.7.1.48
   Cytidine + dGTP => CMP + dGDP + H+  (cytosol)
   Genes: BB99_RS10880 or (WP_000808390.1 or BB99_RS07420)

14. cytidine kinase (dTTP:Cytidine), EC 2.7.1.48
   Cytidine + dTTP => CMP + dTDP + H+  (cytosol)
   Genes: BB99_RS10880 or (BB99_RS07420 or WP_000808390.1)

15. uridine kinase (GTP:Uridine), EC 2.7.1.48
   GTP + Uridine => GDP + H+ + UMP  (cytosol)
   Genes: BB99_RS10880 or WP_001295424.1 or (WP_000808390.1 or BB99_RS07420)

16. uridine kinase (ITP:Uridine), EC 2.7.1.48
   ITP(3-) + Uridine => H+ + IDP(3-) + UMP  (cytosol)
   Genes: BB99_RS10880 or WP_001295424.1 or (WP_000808390.1 or BB99_RS07420)

17. uridine kinase (UTP:Uridine), EC 2.7.1.48
   Uridine + UTP => H+ + UDP + UMP  (cytosol)
   Genes: BB99_RS10880 or (WP_000808390.1 or BB99_RS07420)

18. uridine kinase (dCTP:Uridine), EC 2.7.1.48
   dCTP + Uridine => dCDP + H+ + UMP  (cytosol)
   Genes: BB99_RS10880 or (BB99_RS07420 or WP_000808390.1)

19. uridine kinase (dUTP:Uridine), EC 2.7.1.48
   dUTP + Uridine => dUDP + H+ + UMP  (cytosol)
   Genes: BB99_RS10880 or (WP_000808390.1 or BB99_RS07420)

20. uridine kinase (dATP:Uridine), EC 2.7.1.48
   dATP + Uridine => dADP + H+ + UMP  (cytosol)
   Genes: BB99_RS10880 or (WP_000808390.1 or BB99_RS07420)

21. uridine kinase (dGTP:Uridine), EC 2.7.1.48
   dGTP + Uridine => dGDP + H+ + UMP  (cytosol)
   Genes: BB99_RS10880 or (WP_000808390.1 or BB99_RS07420)

22. uridine kinase (dTTP:Uridine), EC 2.7.1.48
   dTTP + Uridine => dTDP + H+ + UMP  (cytosol)
   Genes: BB99_RS10880 or (BB99_RS07420 or WP_000808390.1)

23. yUMP synthetase, EC 4.2.1.70
   alpha-D-Ribose 5-phosphate + uracil <=> H2O + Pseudouridine 5-phosphate  (cytosol)
   Genes: (BB99_RS09635 and BB99_RS05395) or (BB99_RS15580 and BB99_RS14835 and BB99_RS21525 and BB99_RS10265 and (WP_000846342.1 or BB99_RS15810) and (WP_000079092.1 or BB99_RS08355))

Genes: 868158.3.117_5.peg, 868158.3.300_4.peg, 868158.3.301_1.peg, 868158.3.3455_19.peg, 868158.3.1443_7.peg, 868158.3.1591_6.peg, 868158.3.1855_14.peg, 868158.3.4449_13.peg, BB99_RS10880, WP_001295424.1, BB99_RS07420, WP_000808390.1, BB99_RS09635, BB99_RS05395, BB99_RS15580, BB99_RS14835, BB99_RS21525, BB99_RS10265, WP_000846342.1, BB99_RS15810, WP_000079092.1, BB99_RS08355

Subsystem: Pyrimidine synthesis